Organism: Bos taurus
Category: Metabolic
Propagated by homology from PW041098

Summary
A triglyceride (TG, triacylglycerol, TAG, or triacylglyceride) is an ester derived from glycerol and three fatty acids. Triglycerides are the main constituents of body fat in humans and other animals, as well as vegetable fat. They are also present in the blood to enable the bidirectional transference of adipose fat and blood glucose from the liver, and are a major component of human skin oils. (Wikipedia) De novo biosynthesis of triglycerides is also known as the phosphatidic acid pathway, and it is mainly associated with the liver and adipose tissue. All membrane-localized enzymes are coloured dark green in the image. First, dihydroxyacetone phosphate (or glycerone phosphate) from glycolysis is used by the cytosolic enzyme glycerol-3-phosphate dehydrogenase [NAD(+)] to synthesize sn-glycerol 3-phosphate. Second, the mitochondrial outer membrane enzyme glycerol-3-phosphate acyltransferase esterifies an acyl-group to the sn-1 position of sn-glycerol 3-phosphate to form 1-acyl-sn-glycerol 3-phosphate (lysophosphatidic acid or LPA). The next three steps are localized to the endoplasmic reticulum membrane. The enzyme 1-acyl-sn-glycerol-3-phosphate acyltransferase converts LPA into phosphatidic acid (1,2-diacyl-sn-glycerol 3-phosphate) by esterifying an acyl-group to the sn-2 position of the glycerol backbone. Next, magnesium-dependent phosphatidate phosphatase catalyzes the conversion of phosphatidic acid into diacylglycerol. Last, the enzyme diacylglycerol O-acyltransferase synthesizes triacylglycerol from diacylglycerol and a fatty acyl-CoA.

Reactions among these elements
1. Dihydroxyacetone phosphate + NADH => Glycerol 3-phosphate + NAD; enzyme: Glycerol-3-phosphate dehydrogenase [NAD(+)], cytoplasmic (GPD1)
2. Isoeicosanoyl-CoA + Glycerol 3-phosphate => Coenzyme A + LysoPA(i-20:0/0:0); enzyme: Glycerol-3-phosphate acyltransferase (GNPAT)
3. LysoPA(i-20:0/0:0) + Octanoyl-CoA => Coenzyme A + PA(i-20:0/8:0); enzyme: 1-Acyl-sn-glycerol-3-phosphate acyltransferase
4. PA(i-20:0/8:0) + Water => DG(i-20:0/8:0/0:0) + Phosphate; enzyme: Phosphatidate phosphatase
5. DG(i-20:0/8:0/0:0) + Eicosanoyl-CoA => TG(i-20:0/8:0/20:0) + Coenzyme A; enzyme: Diacylglycerol O-acyltransferase

Proteins
Glycerol-3-phosphate dehydrogenase [NAD(+)], cytoplasmic (GPD1, Q5EA88)

Metabolites
Coenzyme A; DG(i-20:0/8:0/0:0); Dihydroxyacetone phosphate; Eicosanoyl-CoA; Glycerol 3-phosphate; Hydrogen Ion; Isoeicosanoyl-CoA; LysoPA(i-20:0/0:0); NAD; NADH; Octanoyl-CoA; PA(i-20:0/8:0); Phosphate; TG(i-20:0/8:0/20:0); Water

Pathway: De Novo Triacylglycerol Biosynthesis TG(i-20:0/8:0/20:0) (PW165655)